Genome-scale model of Yarrowia lipolytica W29 (Wheeldon-Lab/iyali26_gem): genome-scale metabolic model of Yarrowia lipolytica
File model_with_esm_genes.xml in the GitHub repository Wheeldon-Lab/iyali26_gem.

The model has 2302 reactions, 1868 metabolites and 1092 genes. Metabolites by compartment: cytoplasm 718, mitochondria 286, extracellular 191, peroxisome 128, endoplasmic reticulum 103, endosomal membrane 103, lipid particle 79, Golgi apparatus 64, endosome 49, nucleus 49, mitochondrial membrane 38, vacuole 26, vacuolar membrane 17, Golgi membrane 16, vacuole (alt) 1.

Subsystems (reactions, genes):
- Exchange: 180, 3
- Transport, extracellular: 160, 157
- Transport, mitochondrion: 118, 27
- Sphingolipid metabolism: 105, 16
- Fatty acid degradation: 95, 22
- Reactions with no subsystem: 95, 52
- Purine metabolism: 86, 60
- Inositol phosphate metabolism: 68, 33
- Pyrimidine metabolism: 65, 29
- Transport, ER membrane: 55, 0
- Transport, peroxisome: 49, 5
- Transport, ER: 48, 0
- Glycerophospholipid metabolism: 46, 30
- Steroid biosynthesis: 41, 21
- Transport, ER to Golgi: 40, 0
- Terpenoid backbone biosynthesis: 34, 9
- Fatty acid elongation: 34, 8
- Fatty acid metabolism: 32, 15
- Glycine, serine and threonine metabolism: 32, 32
- Transport, nucleus: 32, 0
- Arginine and proline metabolism: 31, 34
- Transport, vacuole: 29, 17
- Cysteine and methionine metabolism: 28, 29
- Glycerolipid metabolism: 28, 41
- Transport, lipid particle: 28, 0
- Glycolysis/Gluconeogenesis: 27, 41
- Phenylalanine, tyrosine and tryptophan biosynthesis: 26, 19
- Aminoacyl-tRNA biosynthesis: 26, 29
- Valine, leucine and isoleucine biosynthesis: 24, 15
- Transport, envelope: 24, 3
- Transport, ER membrane to lipid particle: 24, 0
- Nicotinate and nicotinamide metabolism: 19, 15
- Valine, leucine and isoleucine degradation: 19, 15
- Fatty acid biosynthesis: 18, 10
- Citrate cycle (TCA cycle): 17, 23
- Model specific: 16, 2
- Fatty Acid Biosynthesis: 16, 8
- Starch and sucrose metabolism: 15, 27
- Tryptophan metabolism: 15, 14
- Pyruvate metabolism: 14, 16
- Alanine, aspartate and glutamate metabolism: 14, 12
- One carbon pool by folate: 14, 10
- Pentose and glucuronate interconversions: 14, 16
- Glyoxylate and dicarboxylate metabolism: 14, 25
- Amino sugar and nucleotide sugar metabolism: 14, 20
- Folate biosynthesis: 13, 9
- Porphyrin and chlorophyll metabolism: 13, 14
- Pentose phosphate pathway: 13, 12
- Oxidative phosphorylation: 13, 73
- Pantothenate and CoA biosynthesis: 12, 10
- Fructose and mannose metabolism: 12, 11
- Alkane metabolism: 12, 17
- Riboflavin metabolism: 11, 15
- Propanoate metabolism: 11, 10
- N-Glycan biosynthesis: 11, 32
- Glutathione metabolism: 11, 11
- Transport, ER membrane to cell envelope: 11, 0
- Histidine metabolism: 10, 8
- Ubiquinone and other terpenoid-quinone biosynthesis: 10, 10
- Lysine biosynthesis: 9, 10
- Thiamine metabolism: 9, 10
- Transport, mitochondrial membrane: 9, 0
- Vitamin B6 metabolism: 8, 6
- Transport, Golgi membrane: 8, 1
- Sulfur metabolism: 7, 8
- Glycosylphosphatidylinositol (GPI)-anchor biosynthesis: 7, 9
- beta-Alanine metabolism: 7, 11
- Transport, vacuolar membrane: 7, 0
- Transport, ER membrane to vacuolar membrane: 7, 0
- Tyrosine metabolism: 7, 10
- Arachidonic acid metabolism: 6, 1
- Transport, mitochondrion to mitochondrial membrane: 6, 0
- Butanoate metabolism: 5, 3
- Galactose metabolism: 5, 4
- Synthesis and degradation of ketone bodies: 5, 4
- Phenylalanine metabolism: 5, 10
- Transport, Golgi: 5, 0
- Transport, ER membrane to Golgi membrane: 5, 0
- Amino acid metabolism: 5, 1
- Biotin metabolism: 4, 4
- Transport, golgi: 4, 3
- Nitrogen metabolism: 4, 1
- Transport, ER to ER membrane: 4, 0
- Transport, ER membrane to mitochondrial membrane: 4, 0
- Quinone Biosynthesis: 4, 12
- Methane metabolism: 3, 13
- Thioredoxin: 3, 5
- Exchange and demand reactions: 3, 0
- Lysine degradation: 3, 3
- Transport,: 3, 0
- Dicarboxylic acid biosynthesis (C10DCA): 3, 7
- Dicarboxylic acid biosynthesis (C12DCA): 3, 8
- Dicarboxylic acid biosynthesis (C16DCA): 3, 7
- ATPase: 2, 14
- Fatty acid desaturation: 2, 1
- Transport, vacuolar: 2, 3
- Transport, Extracellular: 2, 1
- Other Amino Acid Metabolism: 2, 2
- Tyrosine Tryptophan and Phenylalanine Metabolism: 2, 1
- Transport, Peroxisomal: 2, 0
- Transport: 2, 0
- Maintenance: 1, 2
- Diphtamide biosynthesis: 1, 1
- C5-branched dibasic acid metabolism: 1, 2
- Cysteine and methionine metabolism, one carbon pool by folate: 1, 1
- Carbon metabolism: 1, 1
- Taurine and hypotaurine metabolism: 1, 1
- Polyprenyl biosynthesis: 1, 1
- Transport, ER membrane to nucleus: 1, 0
- Carbohydrate metabolism: 1, 0
- Transport, Endoplasmic reticulum: 1, 0
- Nitrogen Metabolism: 1, 2
- Transport Nuclear: 1, 4
- Pyruvate Metabolism: 1, 1
- D-Limonene synthase: 1, 0

Biomass reaction yeast 5 biomass pseudoreaction: 0.00180978 H2O + 8.1791e-06 L-glutamate + 1.52595e-06 L-methionine + 1.55647e-06 AMP + 1.09563e-07 dAMP + 1.55647e-06 GMP + 1.52595e-06 CMP + 1.08953e-05 L-alanine + 8.1791e-06 L-glutamine + 0.00180978 ATP + 2.04477e-06 UMP + 5.24927e-06 L-aspartate + 9.91868e-06 L-glycine + 7.14145e-07 trehalose + 4.15059e-06 L-arginine + 5.24927e-06 L-asparagine + 7.75183e-06 L-serine + 1.30927e-06 L-cysteine + 7.41612e-08 dCMP + 7.41612e-08 dGMP + 1.09563e-07 dTMP + 1.58394e-05 glycogen + 2.28893e-06 L-histidine + 5.24927e-06 L-isoleucine + 3.93695e-06 L-proline + 6.01225e-06 L-threonine + 8.54533e-07 L-tryptophan + 7.62975e-06 L-leucine + 7.29405e-06 L-lysine + 3.47917e-06 L-phenylalanine + 2.74671e-08 riboflavin + 6.1038e-07 sulphate + 2.94509e-06 L-tyrosine + 7.84339e-06 L-valine + 3.47917e-05 (1-3)-beta-D-glucan + 2.50561e-05 mannan + 3.0519e-05 lipid => 0.00179147 H+_p+1 + 0.00180978 phosphate + 0.00180978 ADP + 3.0519e-05 biomass

Biomass reaction yeast 6 biomass pseudoreaction: 1.1348 (1-6)-beta-D-glucan [endosome] + 59.276 H2O [cytoplasm] + 0.046 AMP [cytoplasm] + 0.0036 dAMP [cytoplasm] + 0.046 GMP [cytoplasm] + 0.0447 CMP [cytoplasm] + 59.276 ATP [cytoplasm] + 0.0599 UMP [cytoplasm] + 0.4588 Ala-tRNA(Ala) [cytoplasm] + 0.0234 trehalose [cytoplasm] + 0.1607 Arg-tRNA(Arg) [cytoplasm] + 0.1017 Asn-tRNA(Asn) [cytoplasm] + 0.2975 Asp-tRNA(Asp) [cytoplasm] + 0.0066 Cys-tRNA(Cys) [cytoplasm] + 0.0024 dCMP [cytoplasm] + 0.0024 dGMP [cytoplasm] + 0.0036 dTMP [cytoplasm] + 0.5185 glycogen [cytoplasm] + 0.1054 Gln-tRNA(Gln) [cytoplasm] + 0.3018 Glu-tRNA(Glu) [cytoplasm] + 0.2904 Gly-tRNA(Gly) [cytoplasm] + 0.0663 His-tRNA(His) [cytoplasm] + 0.1927 Ile-tRNA(Ile) [cytoplasm] + 0.2964 Leu-tRNA(Leu) [cytoplasm] + 0.2862 Lys-tRNA(Lys) [cytoplasm] + 0.0507 Met-tRNA(Met) [cytoplasm] + 0.1339 Phe-tRNA(Phe) [cytoplasm] + 0.1647 Pro-tRNA(Pro) [cytoplasm] + 0.00099 riboflavin [cytoplasm] + 0.1854 Ser-tRNA(Ser) [cytoplasm] + 0.02 sulphate [cytoplasm] + 0.1914 Thr-tRNA(Thr) [cytoplasm] + 0.0284 Trp-tRNA(Trp) [cytoplasm] + 0.102 Tyr-tRNA(Tyr) [cytoplasm] + 0.2646 Val-tRNA(Val) [cytoplasm] + 1.1348 (1-3)-beta-D-glucan [cytoplasm] + 0.8079 mannan [cytoplasm] + lipid [cytoplasm] => 59.305 H+_p+1 [cytoplasm] + 58.7 phosphate [cytoplasm] + 59.276 ADP [cytoplasm] + 0.4588 tRNA(Ala) [cytoplasm] + 0.1607 tRNA(Arg) [cytoplasm] + 0.1017 tRNA(Asn) [cytoplasm] + 0.2975 tRNA(Asp) [cytoplasm] + 0.0066 tRNA(Cys) [cytoplasm] + 0.1054 tRNA(Gln) [cytoplasm] + 0.3018 tRNA(Glu) [cytoplasm] + 0.2904 tRNA(Gly) [cytoplasm] + 0.0663 tRNA(His) [cytoplasm] + 0.1927 tRNA(Ile) [cytoplasm] + 0.2964 tRNA(Leu) [cytoplasm] + 0.2862 tRNA(Lys) [cytoplasm] + 0.0507 tRNA(Met) [cytoplasm] + 0.1339 tRNA(Phe) [cytoplasm] + 0.1647 tRNA(Pro) [cytoplasm] + 0.1854 tRNA(Ser) [cytoplasm] + 0.1914 tRNA(Thr) [cytoplasm] + 0.0284 tRNA(Trp) [cytoplasm] + 0.102 tRNA(Tyr) [cytoplasm] + 0.2646 tRNA(Val) [cytoplasm] + biomass [cytoplasm]